A KEGG organism pathway
Organism: Paracoccus sp. AK26 (Prokaryotes > Bacteria > Alphaproteobacteria > Paracoccus)
Genes are placed on KEGG's reference pathway by orthology. The organism may not use every step.

[Genes]
  FIU66_06300: 30S ribosomal protein S1 [K02945]
  rpsB (FIU66_08575): 30S ribosomal protein S2 [K02967]
  rpsC (FIU66_10935): 30S ribosomal protein S3 [K02982]
  rpsD (FIU66_08445): 30S ribosomal protein S4 [K02986]
  FIU66_10880: 30S ribosomal protein S5 [K02988]
  FIU66_12940: 30S ribosomal protein S6 [K02990]
  rpsG (FIU66_10985): 30S ribosomal protein S7 [K02992]
  rpsH (FIU66_10895): 30S ribosomal protein S8 [K02994]
  rpsI (FIU66_03375): 30S ribosomal protein S9 [K02996]
  rpsJ (FIU66_10970): 30S ribosomal protein S10 [K02946]
  rpsK (FIU66_10840): 30S ribosomal protein S11 [K02948]
  FIU66_10990: 30S ribosomal protein S12 [K02950]
  rpsM (FIU66_10845): 30S ribosomal protein S13 [K02952]
  rpsN (FIU66_10900): 30S ribosomal protein S14 [K02954]
  rpsO (FIU66_01495): 30S ribosomal protein S15 [K02956]
  rpsP (FIU66_03220): 30S ribosomal protein S16 [K02959]
  rpsQ (FIU66_10920): 30S ribosomal protein S17 [K02961]
  rpsR (FIU66_12945): 30S ribosomal protein S18 [K02963]
  rpsS (FIU66_10945): 30S ribosomal protein S19 [K02965]
  FIU66_13555: 30S ribosomal protein S20 [K02968]
  rpsU (FIU66_12510): 30S ribosomal protein S21 [K02970]
  FIU66_11025: 50S ribosomal protein L1 [K02863]
  rplB (FIU66_10950): 50S ribosomal protein L2 [K02886]
  FIU66_10965: 50S ribosomal protein L3 [K02906]
  rplD (FIU66_10960): 50S ribosomal protein L4 [K02926]
  rplE (FIU66_10905): 50S ribosomal protein L5 [K02931]
  FIU66_10890: 50S ribosomal protein L6 [K02933]
  FIU66_11015: 50S ribosomal protein L7/L12 [K02935]
  FIU66_12950: 50S ribosomal protein L9 [K02939]
  FIU66_11020: 50S ribosomal protein L10 [K02864]
  rplK (FIU66_11030): 50S ribosomal protein L11 [K02867]
  rplM (FIU66_03370): 50S ribosomal protein L13 [K02871]
  rplN (FIU66_10915): 50S ribosomal protein L14 [K02874]
  FIU66_10860: 50S ribosomal protein L15 [K02876]
  rplP (FIU66_10930): 50S ribosomal protein L16 [K02878]
  FIU66_10830: 50S ribosomal protein L17 [K02879]
  FIU66_10885: 50S ribosomal protein L18 [K02881]
  FIU66_03205: 50S ribosomal protein L19 [K02884]
  rplT (FIU66_07645): 50S ribosomal protein L20 [K02887]
  rplU (FIU66_08675): 50S ribosomal protein L21 [K02888]
  FIU66_10940: 50S ribosomal protein L22 [K02890]
  FIU66_10955: 50S ribosomal protein L23 [K02892]
  FIU66_10910: 50S ribosomal protein L24 [K02895]
  FIU66_07565: 50S ribosomal protein L25/general stress protein Ctc [K02897]
  FIU66_08670: 50S ribosomal protein L27 [K02899]
  FIU66_11410: 50S ribosomal protein L28 [K02902]
  FIU66_10925: 50S ribosomal protein L29 [K02904]
  rpmD (FIU66_10875): 50S ribosomal protein L30 [K02907]
  FIU66_03200: 50S ribosomal protein L31 [K02909]
  FIU66_12325: 50S ribosomal protein L32 [K02911]
  rpmG (FIU66_09580): 50S ribosomal protein L33 [K02913]
  FIU66_10725: 50S ribosomal protein L34 [K02914]
  rpmI (FIU66_07650): 50S ribosomal protein L35 [K02916]
  FIU66_01485: 50S ribosomal protein L36 [K02919]
  FIU66_00850: 16S ribosomal RNA [K01977]
  FIU66_03380: 16S ribosomal RNA [K01977]
  FIU66_14115: 16S ribosomal RNA [K01977]
  FIU66_00865: 23S ribosomal RNA [K01980]
  FIU66_03395: 23S ribosomal RNA [K01980]
  FIU66_14130: 23S ribosomal RNA [K01980]
  rrf (FIU66_00870): 5S ribosomal RNA [K01985]
  rrf (FIU66_03400): 5S ribosomal RNA [K01985]
  rrf (FIU66_14135): 5S ribosomal RNA [K01985]

Name of this pathway: Ribosome - Paracoccus sp. AK26
KEGG pathway paak03010
Class: Genetic Information Processing > Translation
